filtered-Reactions.tbl (DriesClose/Validation-PaRMMoSaHN): 2,5-xylenol and 3,5-xylenol degradation
Organism: an organism or community that the file does not name
9 reactions and 4 genes.

reaction | equation | compartment | EC | gene rule | PMID
rxn00958_c0: 4-Hydroxybenzaldehyde:NADP+ oxidoreductase | H2O + NADP + p-Hydroxybenzaldehyde <=> 2 H+ + NADPH + 4-Hydroxybenzoate | cytosol | 1.2.1.7 | BPNJPA_01710 or BPNJPA_01715 or BPNJPA_14555 | -
rxn01033_c0: benzaldehyde:NADP+ oxidoreductase | H2O + NADP + Benzaldehyde <=> 2 H+ + NADPH + Benzoate | cytosol | 1.2.1.7 | BPNJPA_01710 or BPNJPA_01715 or BPNJPA_14555 | -
rxn02749_c0: (R)-2-Methylmalate hydro-lyase | D-Citramalate <=> H2O + Citraconate | cytosol | 4.2.1.35 | BPNJPA_05040 | -
rxn03601_c0: p-Methylbenzaldehyde:NADP+ oxidoreductase | H2O + NADP + p-Tolualdehyde <=> 2 H+ + NADPH + Toluate | cytosol | 1.2.1.7 | BPNJPA_01710 or BPNJPA_01715 or BPNJPA_14555 | -
rxn12782_c0: Benzaldehyde dehydrogenase | H2O + NAD + p-Tolualdehyde <=> 2 H+ + NADH + Toluate | cytosol | 1.2.1.7 | BPNJPA_01710 or BPNJPA_01715 or BPNJPA_14555 | -
rxn03934_c0: rxn03934 | H2O + NADP + o-Tolualdehyde <=> 2 H+ + NADPH + o-Toluate | cytosol | 1.2.1.7 | BPNJPA_01710 or BPNJPA_01715 or BPNJPA_14555 | -
rxn03935_c0: rxn03935 | H2O + NADP + m-Tolualdehyde <=> 2 H+ + NADPH + m-toluate | cytosol | 1.2.1.7 | BPNJPA_01710 or BPNJPA_01715 or BPNJPA_14555 | -
rxn12781_c0: Benzaldehyde dehydrogenase | H2O + NAD + m-Tolualdehyde <=> 2 H+ + NADH + m-toluate | cytosol | 1.2.1.7 | BPNJPA_01710 or BPNJPA_01715 or BPNJPA_14555 | -
rxn07481_c0: 3-hydroxybenzaldehyde:NADP+ oxidoreductase | H2O + NADP + 3-Hydroxybenzaldehyde <=> 2 H+ + NADPH + 3-Hydroxybenzoate | cytosol | 1.2.1.7 | BPNJPA_01710 or BPNJPA_01715 or BPNJPA_14555 | -

Genes: BPNJPA_01710, BPNJPA_01715, BPNJPA_14555, BPNJPA_05040